# Nitrogen cycle - Salmonella enterica subsp. enterica serovar Tennessee
KEGG pathway senc01310
Organism: Salmonella enterica subsp. enterica serovar Tennessee (Prokaryotes > Bacteria > Enterobacteria > Salmonella)
Projected from a reference pathway through KEGG orthologs, so not all of it need apply to this organism.
Class: Pathway map

Dissimilatory nitrate reduction, nitrate => ammonia (module M00530, complete in this genome)
1) Nitrate => Nitrite. Nitrite + Acceptor + H2O <=> Nitrate + Reduced acceptor (R00798, EC 1.7.99.-). Catalysed by nitrate reductase / nitrite oxidoreductase, alpha subunit: narZ (SEET0819_14580), narZ (SEET0819_15565); nitrate reductase / nitrite oxidoreductase, beta subunit: narH (SEET0819_14585), narH (SEET0819_15560); nitrate reductase gamma subunit: narI (SEET0819_14595), narI (SEET0819_15550); nitrate reductase (cytochrome): SEET0819_18405; nitrate reductase (cytochrome), electron transfer subunit: napB (SEET0819_18390). Alternatively: Nitrate + Hydroquinone <=> Nitrite + Quinone + H2O (R09497, EC 1.7.5.1). Catalysed by nitrate reductase / nitrite oxidoreductase, alpha subunit: narZ; nitrate reductase / nitrite oxidoreductase, beta subunit: narH; nitrate reductase gamma subunit: narI. Alternatively: 2 Ferrocytochrome + Nitrate <=> 2 Ferricytochrome + Nitrite + H2O (R03071, EC 1.9.6.1). Catalysed by nitrate reductase (cytochrome): SEET0819_18405.
2) Nitrite => Ammonia. Ammonia + 3 NAD+ + 2 H2O <=> Nitrite + 3 NADH + 3 H+ (R00787, EC 1.7.1.15). Catalysed by nitrite reductase (NADH) large subunit: SEET0819_00970; nitrite reductase (NADH) small subunit: nirD (SEET0819_00975). Alternatively: Ammonia + 2 H2O + 6 Ferricytochrome c <=> Nitrite + 6 Ferrocytochrome c + 6 H+ (R05712, EC 1.7.2.2). Catalysed by nitrite reductase (cytochrome c-552): nrfA (SEET0819_05200).

Modules complete in this genome
Dissimilatory nitrate reduction, nitrate => ammonia (M00530)
